Pathway: Lipoic acid metabolism - Halorubrum sp. BOL3-1
KEGG pathway halb00785
Organism: Halorubrum sp. BOL3-1 (Prokaryotes > Archaea > Methanobacteriota > Halorubrum)
Genes are placed on KEGG's reference pathway by orthology. The organism may not use every step.
Class: Metabolism > Metabolism of cofactors and vitamins

[Pyruvate oxidation, pyruvate => acetyl-CoA (module M00307, complete in this genome)]
1) Pyruvate + Thiamin diphosphate => 2-(alpha-Hydroxyethyl)thiamine diphosphate. Pyruvate + Thiamin diphosphate <=> 2-(alpha-Hydroxyethyl)thiamine diphosphate + CO2 (R00014, EC 1.2.4.1). Catalysed by pyruvate dehydrogenase E1 component subunit alpha: EKH57_07270, pdhA (EKH57_10665); pyruvate dehydrogenase E1 component subunit beta: EKH57_10660.
2) 2-(alpha-Hydroxyethyl)thiamine diphosphate + Enzyme N6-(lipoyl)lysine <=> [Dihydrolipoyllysine-residue acetyltransferase] S-acetyldihydrolipoyllysine + Thiamin diphosphate (R03270, EC 1.2.4.1). Catalysed by pyruvate dehydrogenase E1 component subunit alpha: EKH57_07270, pdhA; pyruvate dehydrogenase E1 component subunit beta: EKH57_10660.
3) [Dihydrolipoyllysine-residue acetyltransferase] S-acetyldihydrolipoyllysine => Acetyl-CoA + Enzyme N6-(dihydrolipoyl)lysine. Acetyl-CoA + Enzyme N6-(dihydrolipoyl)lysine <=> CoA + [Dihydrolipoyllysine-residue acetyltransferase] S-acetyldihydrolipoyllysine (R02569, EC 2.3.1.12). Catalysed by pyruvate dehydrogenase E2 component (dihydrolipoyllysine-residue acetyltransferase): EKH57_10655.
Alternative to steps 1-3: Pyruvate => Acetyl-CoA. Pyruvate + CoA + NAD+ <=> Acetyl-CoA + CO2 + NADH + H+ (R00209, EC 1.2.1.104). Catalysed by pyruvate dehydrogenase E1 component subunit alpha: EKH57_07270, pdhA; pyruvate dehydrogenase E1 component subunit beta: EKH57_10660; dihydrolipoyl dehydrogenase: lpdA (EKH57_10650); pyruvate dehydrogenase E2 component (dihydrolipoyllysine-residue acetyltransferase): EKH57_10655. Alternatively: 2 Reduced ferredoxin + Acetyl-CoA + CO2 + 2 H+ <=> 2 Oxidized ferredoxin + Pyruvate + CoA (R01196, EC 1.2.7.1). Catalysed by pyruvate ferredoxin oxidoreductase alpha subunit: EKH57_07485; pyruvate ferredoxin oxidoreductase beta subunit: EKH57_07490.
4) Enzyme N6-(dihydrolipoyl)lysine <=> Enzyme N6-(lipoyl)lysine. Enzyme N6-(dihydrolipoyl)lysine + NAD+ <=> Enzyme N6-(lipoyl)lysine + NADH + H+ (R07618, EC 1.8.1.4). Catalysed by dihydrolipoyl dehydrogenase: lpdA.

[Glycine cleavage system (module M00621, complete in this genome)]
1) Glycine + Lipoylprotein <=> [Protein]-S8-aminomethyldihydrolipoyllysine + CO2 (R03425, EC 1.4.4.2). Catalysed by glycine cleavage system P protein (glycine dehydrogenase) subunit 1: EKH57_00565; glycine cleavage system P protein (glycine dehydrogenase) subunit 2: EKH57_17355.
2) [Protein]-S8-aminomethyldihydrolipoyllysine + Tetrahydrofolate <=> Dihydrolipoylprotein + 5,10-Methylenetetrahydrofolate + Ammonia (R04125, EC 2.1.2.10). Catalysed by glycine cleavage system T protein (aminomethyltransferase): EKH57_03970, EKH57_09340, EKH57_15525.
3) Dihydrolipoylprotein <=> Lipoylprotein. Dihydrolipoylprotein + NAD+ <=> Lipoylprotein + NADH + H+ (R03815, EC 1.8.1.4). Catalysed by dihydrolipoyl dehydrogenase: lpdA.
4) From the substrate of step 2: Glycine + Tetrahydrofolate => Ammonia + 5,10-Methylenetetrahydrofolate. Glycine + Tetrahydrofolate + NAD+ <=> 5,10-Methylenetetrahydrofolate + Ammonia + CO2 + NADH + H+ (R01221, EC 1.4.1.27). Catalysed by glycine cleavage system P protein (glycine dehydrogenase) subunit 1: EKH57_00565; glycine cleavage system P protein (glycine dehydrogenase) subunit 2: EKH57_17355; dihydrolipoyl dehydrogenase: lpdA; glycine cleavage system T protein (aminomethyltransferase): EKH57_03970, EKH57_09340, EKH57_15525; glycine cleavage system H protein: gcvH (EKH57_00570).

[Lipoic acid biosynthesis, plants and bacteria, octanoyl-ACP => dihydrolipoyl-E2/H (module M00881, partly present)]
1) Octanoyl-[acp] => [Lipoyl-carrier protein E2]-N6-octanoyl-L-lysine. Reaction R12427. No gene is listed for this step.
2) [Lipoyl-carrier protein E2]-N6-octanoyl-L-lysine => Enzyme N6-(dihydrolipoyl)lysine. [Lipoyl-carrier protein E2]-N6-octanoyl-L-lysine + [Fe-S] cluster scaffold protein carrying a [4Fe-4S]2+ cluster + 2 S-Adenosyl-L-methionine + 2 Reduced [2Fe-2S] ferredoxin + 8 H+ <=> Enzyme N6-(dihydrolipoyl)lysine + [Fe-S] cluster scaffold protein + 2 Hydrogen sulfide + 4 Fe2+ + 2 L-Methionine + 2 5'-Deoxyadenosine + 2 Oxidized [2Fe-2S] ferredoxin (R12423, EC 2.8.1.8). Catalysed by lipoyl synthase: lipA (EKH57_15155).
3) From the substrate of step 1: Octanoyl-[acp] => [Glycine cleavage system H]-N6-octanoyl-L-lysine. Reaction R12428. No gene is listed for this step.
4) [Glycine cleavage system H]-N6-octanoyl-L-lysine => Dihydrolipoylprotein. [Glycine cleavage system H]-N6-octanoyl-L-lysine + [Fe-S] cluster scaffold protein carrying a [4Fe-4S]2+ cluster + 2 S-Adenosyl-L-methionine + 2 Reduced [2Fe-2S] ferredoxin + 8 H+ <=> Dihydrolipoylprotein + [Fe-S] cluster scaffold protein + 2 Hydrogen sulfide + 4 Fe2+ + 2 L-Methionine + 2 5'-Deoxyadenosine + 2 Oxidized [2Fe-2S] ferredoxin (R12424, EC 2.8.1.8). Catalysed by lipoyl synthase: lipA.

[Further reactions]
Dihydrolipoylprotein => Enzyme N6-(dihydrolipoyl)lysine. Dihydrolipoylprotein + Lipoyl-carrier protein E2 <=> Glycine cleavage system H + Enzyme N6-(dihydrolipoyl)lysine (R12432, EC 2.3.1.204). Catalysed by lipoyl-[GcvH]:protein N-lipoyltransferase: EKH57_05965.
(R)-Lipoate => Lipoyl-AMP. ATP + (R)-Lipoate <=> Diphosphate + Lipoyl-AMP (R07770, EC 6.3.1.20). Catalysed by lipoate---protein ligase: EKH57_08795.
Octanoic acid => [Lipoyl-carrier protein E2]-N6-octanoyl-L-lysine. ATP + Octanoic acid + Lipoyl-carrier protein E2 <=> [Lipoyl-carrier protein E2]-N6-octanoyl-L-lysine + AMP + Diphosphate (R12429, EC 6.3.1.20). Catalysed by lipoate---protein ligase: EKH57_08795.
(R)-Lipoate => Lipoylprotein. ATP + (R)-Lipoate + Glycine cleavage system H <=> Lipoylprotein + AMP + Diphosphate (R12433, EC 6.3.1.20). Catalysed by lipoate---protein ligase: EKH57_08795.
Dihydrolipoate => Dihydrolipoyl-AMP. ATP + Dihydrolipoate <=> Dihydrolipoyl-AMP + Diphosphate (R12434). Catalysed by lipoate---protein ligase: EKH57_08795.
(R)-Lipoate => Enzyme N6-(lipoyl)lysine. ATP + (R)-Lipoate + Lipoyl-carrier protein E2 <=> Enzyme N6-(lipoyl)lysine + AMP + Diphosphate (R12449, EC 6.3.1.20). Catalysed by lipoate---protein ligase: EKH57_08795.

[Modules complete in this genome]
Glycine cleavage system (M00621)
Pyruvate oxidation, pyruvate => acetyl-CoA (M00307)
